Transport [c, er] in Saccharomyces cerevisiae S288C
Subsystem of Model Exported from COBRA Toolbox (hongzhonglu/yeast_GEM_multi_omics_analysis), a genome-scale metabolic model of Saccharomyces cerevisiae S288C. It holds 27 reactions and 3 genes.

1. 1D-myo-inositol 1-phosphate transport
   1D-myo-inositol 1-phosphate (s_0127) ⇌ 1D-myo-inositol 1-phosphate (s_0126)  (cytoplasm)

2. ADP transport
   ADP (s_0394) ⇌ ADP (s_0395)  (cytoplasm)

3. ATP transport
   ATP (s_0434) ⇌ ATP (s_0435)  (cytoplasm)

4. CO2 transport
   CO2 (s_0456) ⇌ CO2 (s_0457)  (cytoplasm)

5. coenzyme A transport
   CoA (s_0529) ⇌ CoA (s_0530)  (cytoplasm)

6. dolichol phosphate transport
   dolichyl phosphate (s_0645) ⇌ dolichyl phosphate (s_0646)  (cytoplasm)

7. ergosta-5,6,22,24,(28)-tetraen-3beta-ol transport
   ergosta-5,7,22,24(28)-tetraen-3beta-ol (s_0662) ⇌ ergosta-5,7,22,24(28)-tetraen-3beta-ol (s_0663)  (cytoplasm)

8. ergosterol transport
   ergosterol (s_0667) ⇌ ergosterol (s_0666)  (cytoplasm)

9. H+ diffusion
   H+ (s_0794) ⇌ H+ (s_0795)  (cytoplasm)

10. hexacosanoyl-CoA transport
   hexacosanoyl-CoA (s_0816) ⇌ hexacosanoyl-CoA (s_0817)  (cytoplasm)

11. mannan transport
   mannan (s_1107) ⇌ mannan (s_1108)  (cytoplasm)

12. NADP(+) transport
   NADP(+) (s_1207) ⇌ NADP(+) (s_1208)  (cytoplasm)

13. NADPH transport
   NADPH (s_1212) ⇌ NADPH (s_1213)  (cytoplasm)

14. O2 transport
   oxygen (s_1275) ⇌ oxygen (s_1276)  (cytoplasm)

15. palmitoyl-CoA transport
   palmitoyl-CoA (s_1302) ⇌ palmitoyl-CoA (s_1303)  (cytoplasm)

16. squalene transport
   squalene (s_1447) ⇌ squalene (s_1448)  (cytoplasm)

17. squalene-2,3-epoxide transport
   (S)-2,3-epoxysqualene (s_0038) ⇌ (S)-2,3-epoxysqualene (s_0037)  (cytoplasm)

18. tetracosanoyl-CoA transport
   tetracosanoyl-CoA (s_1479) ⇌ tetracosanoyl-CoA (s_1480)  (cytoplasm)

19. water diffusion
   H2O (s_0803) ⇌ H2O (s_0804)  (cytoplasm)
   Genes: AQY2 [YLL052C] or AQY1 [YPR192W]

20. long-chain base transport
   long-chain base backbone (s_3726) → long-chain base backbone (s_3727)  (cytoplasm)
   Note: pseudo-reaction part of the SLIMEr formalism (PR #112); units in mg/gDWh

21. long-chain base phosphate transport
   long-chain base phosphate backbone (s_3728) → long-chain base phosphate backbone (s_3729)  (cytoplasm)
   Note: pseudo-reaction part of the SLIMEr formalism (PR #112); units in mg/gDWh

22. Manganese-transporting ATPase 1 (EC 3.6.3.-)
   ATP + H2O + Mn(2+) ⇌ ADP + H+ + phosphate + Mn(2+)  (cytoplasm)
   Genes: SPF1 [YEL031W]
   Note: added after new annotation (PR #142)

23. acetate transport
   acetate (s_0362) ⇌ acetate (s_0363)  (cytoplasm)

24. O-phosphoethanolamine transport
   H+ (s_0794) + O-phosphoethanolamine (s_1239) ⇌ H+ (s_0795) + O-phosphoethanolamine (s_1240)  (cytoplasm)

25. UMP transport
   UMP (s_1545) ⇌ UMP (s_3781)  (cytoplasm)

26. glutathione transport
   glutathione (s_0750) ⇌ glutathione (s_3831)  (cytoplasm)

27. UDP-D-glucose transport
   UDP-D-glucose (s_1543) ⇌ UDP-D-glucose (s_4015)  (cytoplasm)

Genes: AQY2, AQY1, SPF1